AGORA 1.03 Streptococcus australis ATCC 700641, a genome-scale metabolic model of Streptococcus australis ATCC 700641: subsystems with one or two reactions

1. 4-oxalocrotonate tautomerase
   2-Hydroxymuconate <=> 4-Oxalocrotonate  (cytosol)
   Genes: g.3629.peg.1541
Subsystem: Benzoate degradation

1. Aminobutyraldehyde Dehydrogenase, EC 1.2.1.-, 1.2.1.19, 1.2.1.3
   4-Aminobutanal + H2O + NAD+ => 4-Aminobutanoate + 2 H+ + NADH  (cytosol)
   Genes: g.3629.peg.1307
2. Aspartate 1-Decarboxylase, EC 4.1.1.11, 4.1.1.15
   L-aspartate(1-) + H+ => beta-alanine + CO2  (cytosol)
   Genes: g.3629.peg.1731
Subsystem: beta-Alanine metabolism

1. Acetyl Coenzyme A Acp Transacylase, EC 2.3.1.-, 2.3.1.179, 2.3.1.180
   acyl carrier protein + Acetyl-CoA <=> Acetyl-ACP + CoA  (cytosol)
   Genes: g.3629.peg.782 and g.3629.peg.262
2. Malonyl Coenzyme A-Acp Transacylase, EC 2.3.1.-, 2.3.1.0, 2.3.1.39
   acyl carrier protein + Malonyl-CoA <=> CoA + Malonyl-[acyl-carrier protein]  (cytosol)
   Genes: g.3629.peg.539
Subsystem: Fatty acid oxidation

1. biotin-carboxyl-carrier-protein:carbon-dioxide ligase (ADP-forming)
   Holocarboxylase (biotin covalent bound to Lys residue of apoC) + ATP + Bicarbonate => ADP + Carboxybiotin-carboxyl-carrier protein + H+ + phosphate  (cytosol)
   Genes: g.3629.peg.14 and unknown gene and g.3629.peg.250 and g.3629.peg.1971
Subsystem: Biotin metabolism

1. Glucose-1-Phosphate Thymidylyltransferase, EC 2.7.7.24
   dTTP + D-Glucose 1-phosphate + H+ => dTDP-glucose(2-) + Diphosphate  (cytosol)
   Genes: g.3629.peg.1131
2. DTDPglucose 4, 6-Dehydratase, EC 4.2.1.46
   dTDP-glucose(2-) => dTDP-4-dehydro-6-deoxy-alpha-D-glucose(2-) + H2O  (cytosol)
   Genes: g.3629.peg.1615
Subsystem: Nucleotide sugar metabolism

1. galactarate dehydratase, EC 4.2.1.42
   D-Galactarate => 5-Dehydro-4-deoxy-D-glucarate + H2O  (cytosol)
   Genes: g.3629.peg.1615
Subsystem: Ascorbate and aldarate metabolism

1. glutamyl-tRNA reductase, EC 1.2.1.70
   L-Glutamyl-tRNA(Glu) + H+ + NADPH => L-Glutamate 1-semialdehyde + NADP+ + tRNA (Glu)  (cytosol)
   Genes: g.3629.peg.1358
2. Glutamyl-tRNA synthetase, EC 6.1.1, 6.1.1.17, 6.1.1.24
   ATP + L-glutamate(1-) + tRNA (Glu) => AMP + L-Glutamyl-tRNA(Glu) + Diphosphate  (cytosol)
   Genes: g.3629.peg.91
Subsystem: tRNA Charging

1. isochorismatase, EC 3.3.2.1
   H2O + Isochorismate => 2,3-Dihydro-2,3-dihydroxybenzoate + pyruvate  (cytosol)
   Genes: g.3629.peg.991
Subsystem: Biosynthesis of siderophore group nonribosomal peptides

1. 3-deoxy-manno-octulosonate cytidylyltransferase, EC 2.7.7.38
   CTP + 3-Deoxy-D-manno-2-octulosonate => CMP-3-deoxy-D-manno-octulosonate + Diphosphate  (cytosol)
   Genes: g.3629.peg.1408
2. dTDP-4-dehydrorhamnose reductase, reversible
   dTDP-4-dehydro-6-deoxy-L-mannose(2-) + H+ + NADPH <=> dTDP-L-rhamnose + NADP+  (cytosol)
   Genes: g.3629.peg.1065 or g.3629.peg.1065
Subsystem: Lipopolysaccharide biosynthesis

1. 3-Sulfoalanine Carboxy-Lyase, EC 4.1.1.15, 4.1.1.29
   L-cysteate(1-) + H+ => CO2 + Taurine  (cytosol)
   Genes: g.3629.peg.1731
Subsystem: Taurine and hypotaurine metabolism

1. Sialidase, Cytosol (Neu2)
   GT1b + H2O => N-acetylneuraminate + GD1b  (cytosol)
   Genes: g.3629.peg.712
Subsystem: O-Glycan degradation

1. nitrate reductase NADPH
   H+ + NADPH + Nitrate => H2O + NADP+ + Nitrite  (cytosol)
   Genes: g.3629.peg.1314
Subsystem: Nitrogen metabolism

1. Oxaloacetate Decarboxylase, EC 1.1.1.38, 1.1.1.40, 4.1.1.3
   H+ + Oxaloacetate => CO2 + pyruvate  (cytosol)
   Genes: g.3629.peg.602
2. ATP:(R)-Glycerate 3-Phosphotransferase Ec:2.7.1.31
   ATP + D-glycerate => 3-Phospho-D-glycerate + ADP + H+  (cytosol)
   Genes: g.3629.peg.1373
Subsystem: Unassigned

1. Phosphoglycolate Phosphatase, EC 3.1.3.18
   2-phosphonatoglycolate(3-) + H2O => glycolate + phosphate  (cytosol)
   Genes: g.3629.peg.596
Subsystem: Glyoxylate and dicarboxylate metabolism

1. Inorganic Diphosphatase, EC 3.6.1.1
   H2O + Diphosphate => H+ + 2 phosphate  (cytosol)
   Genes: g.3629.peg.1173
Subsystem: Oxidative phosphorylation

1. raffinose hydrolyzing enzyme, EC 3.2.1.26
   H2O + Raffinose => D-Fructose + Melibiose  (cytosol)
   Genes: g.3629.peg.1538
2. sucrose hydrolyzing enzyme, EC 2.4.1.10, 2.4.1.4, 2.4.1.9
   H2O + Sucrose => D-Fructose + D-glucose  (cytosol)
   Genes: g.3629.peg.356
Subsystem: Plant polysaccharide degradation

1. Retinol Dehydrogenase (All-Trans), EC 1.1.1.1, 1.1.1.105
   NAD+ + All-trans-Retinol <=> H+ + NADH + All-trans-Retinal  (cytosol)
   Genes: g.3629.peg.911 or g.3629.peg.1107 or g.3629.peg.27
Subsystem: Vitamin A metabolism

1. RE1944, EC 2.7.7.63, 6.3.1.20
   ATP + Lipoate <=> lipoyl-AMP(1-) + Diphosphate  (cytosol)
   Genes: g.3629.peg.1181
Subsystem: Lipoate metabolism

1. Se-Adenosylselenohomocysteine Hydrolase, EC 3.3.1.1
   H2O + Se-Adenosylselenohomocysteine => Adenosine + Selenohomocysteine  (cytosol)
   Genes: g.3629.peg.991
Subsystem: Selenoamino acid metabolism

1. Superoxide Dismutase, EC 1.15.1.1
   2 H+ + 2 superoxide => Hydrogen peroxide + O2  (cytosol)
   Genes: g.3629.peg.628
2. hydrogen peroxide reductase (thioredoxin), EC 1.11.1.15, 1.11.1.16
   Hydrogen peroxide + Reduced thioredoxin => 2 H2O + Oxidized thioredoxin  (cytosol)
   Genes: g.3629.peg.1075 or g.3629.peg.643
Subsystem: ROS detoxification

1. Peptide-methionine thioredoxin-disulfide S-oxidoreductase
   H2O + Peptide-L-methionine + Oxidized thioredoxin <=> Peptide-L-methionine (R)-S-oxide + Reduced thioredoxin  (cytosol)
   Genes: g.3629.peg.1809 or g.3629.peg.55
Subsystem: Others

1. Thioredoxin reductase (EC 1.8.1.9)
   H+ + NADPH + Oxidized thioredoxin <=> NADP+ + Reduced thioredoxin  (cytosol)
   Genes: g.3629.peg.393 or g.3629.peg.1244 or g.3629.peg.328
2. Thiosulfate thiol sulfurtransferase
   2 Reduced glutathione + thiosulfate(2-) <=> Oxidized glutathione + Hydrogen sulfide + Sulfite  (cytosol)
   Genes: g.3629.peg.1133
Subsystem: Sulfur metabolism

1. ATP:Pantothenate 4-Phosphotransferase, EC 2.7.1.33
   N-[(R)-pantothenoyl]-L-cysteinate + ATP <=> N-((R)-4-Phosphopantothenoyl)-L-cysteine + ADP + H+  (cytosol)
   Genes: g.3629.peg.1888
Subsystem: CoA catabolism

1. Alcohol Dehydrogenase Bile Acid Biosynthesis
   NAD+ + 5beta-cholestane-3alpha,7alpha,26-triol <=> H+ + NADH + 3alpha,7alpha-dihydroxy-5beta-cholestan-26-al  (cytosol)
   Genes: g.3629.peg.27 or g.3629.peg.1107 or g.3629.peg.911
Subsystem: Bile acid synthesis